One subsystem of AGORA2 Campylobacter coli LMG 9854, a genome-scale metabolic model of Campylobacter coli LMG 9854, version 2.01: 3 reactions and 5 genes.

1. 2-Dehydro-3-deoxy-L-arabinonate hydro-lyase, EC 4.2.1.43
   2-Dehydro-3-deoxy-L-pentonate -> 2,5-Dioxopentanoate + H2O  (cytosol)
   Genes: WP_002822388.1 or CCO75_RS03915

2. galactarate dehydratase, EC 4.2.1.42
   D-Galactarate -> 5-Dehydro-4-deoxy-D-glucarate + H2O  (cytosol)
   Genes: CCO75_RS01220 or WP_002804678.1

3. L-Gulono-1,4-lactone lactonohydrolase
   L-gulono-1,4-lactone + H2O <-> L-gulonate + H+  (cytosol)
   Genes: WP_002799797.1

Subsystem: Ascorbate and aldarate metabolism